Pathway: Biosynthesis of secondary metabolites - Pendulispora brunnea (part 2 of 2)
KEGG pathway pbru01110
Organism: Pendulispora brunnea (Prokaryotes > Bacteria > Myxococcota > Pendulispora)
Genes are placed on KEGG's reference pathway by orthology. The organism may not use every step.
Only part of this genome's gene assignments is listed here.

Further reactions
  Acetate <=> Acetyl-CoA. ATP + Acetate + CoA <=> AMP + Diphosphate + Acetyl-CoA (R00235, EC 6.2.1.1). Catalysed by acetyl-CoA synthetase: acs (LZC95_37260).
  Propanoyl-CoA + Acetyl-CoA <=> 2-Methylacetoacetyl-CoA. Propanoyl-CoA + Acetyl-CoA <=> CoA + 2-Methylacetoacetyl-CoA (R00927, EC 2.3.1.16). Catalysed by acetyl-CoA acyltransferase: fadI.
  cis-beta-D-Glucosyl-2-hydroxycinnamate <=> cis-2-Hydroxycinnamate. cis-beta-D-Glucosyl-2-hydroxycinnamate + H2O <=> cis-2-Hydroxycinnamate + D-Glucose (R04998, EC 3.2.1.21). Catalysed by beta-glucosidase: LZC95_28570.
  Malonyl-CoA <=> Dodecanoyl-[acyl-carrier protein]. Malonyl-CoA + Acetyl-CoA <=> Dodecanoyl-[acyl-carrier protein] (R11671). Catalysed by 3-oxoacyl-[acyl-carrier protein] reductase: LZC95_31110, LZC95_47855; [acyl-carrier-protein] S-malonyltransferase: fabD.
  7,9,12-Decaketide intermediate 3 <=> UWM6 (R09340). Catalysed by cyclase: LZC95_37895.
  Rabelomycin <=> 11-Deoxylandomycinone (R09346). Catalysed by bifunctional oxygenase/reductase: LZC95_37925.
  L-Aspartate <=> Oxaloacetate. L-Aspartate + 2-Oxoglutarate <=> Oxaloacetate + L-Glutamate (R00355, EC 2.6.1.1). Catalysed by aspartate aminotransferase: LZC95_30870.
  Phosphoenolpyruvate + Glycerone <=> Pyruvate + Glycerone phosphate (R01012, EC 2.7.1.121). Catalysed by phosphoenolpyruvate---glycerone phosphotransferase subunit DhaK: dhaK (LZC95_52005).
  Pyruvate <=> Phosphoenolpyruvate. ATP + Pyruvate <=> ADP + Phosphoenolpyruvate (R00200, EC 2.7.1.40). Catalysed by pyruvate kinase: pyk (LZC95_09640).
  Pyruvate <=> Acetyl-CoA. Pyruvate + CoA + NAD+ <=> Acetyl-CoA + CO2 + NADH + H+ (R00209, EC 1.2.1.104). Catalysed by pyruvate dehydrogenase E1 component subunit alpha: LZC95_20870; pyruvate dehydrogenase E1 component subunit beta: LZC95_16610; dihydrolipoyl dehydrogenase: lpdA.
  Pyruvate <=> Acetyl-CoA. 2 Reduced ferredoxin + Acetyl-CoA + CO2 + 2 H+ <=> 2 Oxidized ferredoxin + Pyruvate + CoA (R01196, EC 1.2.7.11). Catalysed by 2-oxoglutarate/2-oxoacid ferredoxin oxidoreductase subunit beta: LZC95_06265.
  Sinapyl alcohol <=> Syringyl lignin (R03919, EC 1.11.1.21). Catalysed by catalase-peroxidase: katG (LZC95_34855).
  3,4-Dihydroxy-L-phenylalanine <=> Dopamine. 3,4-Dihydroxy-L-phenylalanine <=> Dopamine + CO2 (R02080, EC 4.1.1.28). Catalysed by aromatic-L-amino-acid/L-tryptophan decarboxylase: LZC95_07010.
  L-Tyrosine <=> 3-(4-Hydroxyphenyl)pyruvate. L-Tyrosine + 2-Oxoglutarate <=> 3-(4-Hydroxyphenyl)pyruvate + L-Glutamate (R00734, EC 2.6.1.1). Catalysed by aspartate aminotransferase: LZC95_30870.
  L-Tyrosine <=> Tyramine. L-Tyrosine <=> Tyramine + CO2 (R00736, EC 4.1.1.28). Catalysed by aromatic-L-amino-acid/L-tryptophan decarboxylase: LZC95_07010.
  Coniferyl alcohol <=> Guaiacyl lignin (R02596, EC 1.11.1.21). Catalysed by catalase-peroxidase: katG.
  4-Coumaryl alcohol <=> p-Hydroxyphenyl lignin (R04007, EC 1.11.1.21). Catalysed by catalase-peroxidase: katG.
  Dimethylallyl diphosphate <=> tRNA containing 6-isopentenyladenosine. Dimethylallyl diphosphate + tRNA adenine <=> Diphosphate + tRNA containing 6-isopentenyladenosine (R01122, EC 2.5.1.75). Catalysed by tRNA dimethylallyltransferase: miaA (LZC95_42550).
  3-[(1-Carboxyvinyl)oxy]benzoate <=> 6-Amino-6-deoxyfutalosine. S-Adenosyl-L-methionine + 3-[(1-Carboxyvinyl)oxy]benzoate + H2O <=> 6-Amino-6-deoxyfutalosine + L-Methionine + HCO3- (R10667, EC 2.5.1.120). Catalysed by aminodeoxyfutalosine synthase: mqnE (LZC95_36350).
  Dehypoxanthine futalosine <=> Cyclic dehypoxanthine futalosine. Dehypoxanthine futalosine + S-Adenosyl-L-methionine <=> Cyclic dehypoxanthine futalosine + 5'-Deoxyadenosine + L-Methionine (R08588, EC 1.21.98.1). Catalysed by cyclic dehypoxanthinyl futalosine synthase: mqnC (LZC95_36345).
  6-Amino-6-deoxyfutalosine <=> Futalosine. 6-Amino-6-deoxyfutalosine + H2O <=> Futalosine + Ammonia (R10695, EC 3.5.4.40). Catalysed by aminodeoxyfutalosine deaminase: LZC95_29880.
  2,3-Dihydroxybenzoate <=> Enterochelin. 6 ATP + 3 2,3-Dihydroxybenzoate + 3 L-Serine <=> Enterochelin + 6 AMP + 6 Diphosphate (R07644, EC 6.3.2.14). Catalysed by enterobactin synthetase component D / holo-[acyl-carrier protein] synthase: LZC95_05460.
  (S)-2-Acetolactate <=> (R)-Acetoin. (S)-2-Acetolactate <=> (R)-Acetoin + CO2 (R02948, EC 4.1.1.5). Catalysed by acetolactate decarboxylase: budA (LZC95_15760), budA (LZC95_45250), budA (LZC95_51060).
  L-Valine <=> 3-Methyl-2-oxobutanoic acid. L-Valine + Pyruvate <=> 3-Methyl-2-oxobutanoic acid + L-Alanine (R01215, EC 2.6.1.66). Catalysed by alanine-synthesizing transaminase: LZC95_32335.
  2-Oxoglutarate <=> Succinyl-CoA. 2 Reduced ferredoxin + Succinyl-CoA + CO2 + 2 H+ <=> 2 Oxidized ferredoxin + 2-Oxoglutarate + CoA (R01197, EC 1.2.7.11, 1.2.7.3). Catalysed by 2-oxoglutarate/2-oxoacid ferredoxin oxidoreductase subunit beta: LZC95_06265.
  2-Oxoglutarate <=> Succinyl-CoA. 2-Oxoglutarate + CoA + NAD+ <=> Succinyl-CoA + CO2 + NADH + H+ (R08549, EC 1.2.1.105). Catalysed by dihydrolipoyl dehydrogenase: lpdA.
  L-Glutamate <=> 2-Oxoglutarate. 2 L-Glutamate + NADP+ <=> L-Glutamine + 2-Oxoglutarate + NADPH + H+ (R00114, EC 1.4.1.13). Catalysed by glutamate synthase (NADPH) large chain: gltB (LZC95_44145).
  L-Glutamate <=> L-Glutamyl 5-phosphate. ATP + L-Glutamate <=> ADP + L-Glutamyl 5-phosphate (R00239, EC 2.7.2.11). Catalysed by glutamate 5-kinase: proB (LZC95_52970).
  L-Glutamate <=> N-Acetyl-L-glutamate. Acetyl-CoA + L-Glutamate <=> CoA + N-Acetyl-L-glutamate (R00259, EC 2.3.1.1). Catalysed by amino-acid N-acetyltransferase: arsN2 (LZC95_29765); N-acetylglutamate synthase: LZC95_30030.
  N-Acetyl-L-glutamate <=> N-Acetyl-L-glutamate 5-phosphate. ATP + N-Acetyl-L-glutamate <=> ADP + N-Acetyl-L-glutamate 5-phosphate (R02649, EC 2.7.2.8). Catalysed by acetylglutamate kinase: argB (LZC95_15705), LZC95_37650.
  L-Glutamate + L-Aspartate 4-semialdehyde <=> 2-Oxoglutarate + L-2,4-Diaminobutanoate (R06977, EC 2.6.1.76). Catalysed by diaminobutyrate-2-oxoglutarate transaminase: LZC95_34470, ectB (LZC95_50795).
  Uroporphyrinogen I <=> Coproporphyrinogen I. Uroporphyrinogen I <=> Coproporphyrinogen I + 4 CO2 (R04972, EC 4.1.1.37). Catalysed by uroporphyrinogen decarboxylase: hemE.
  Coproporphyrinogen III <=> Coproporphyrin III. Coproporphyrinogen III + 3 Oxygen <=> Coproporphyrin III + 3 Hydrogen peroxide (R04178, EC 1.3.3.15). Catalysed by protoporphyrinogen/coproporphyrinogen III oxidase: hemG.
  Heme <=> Heme O. Heme + H2O + trans,trans-Farnesyl diphosphate <=> Heme O + Diphosphate (R07411, EC 2.5.1.141). Catalysed by heme o synthase: cyoE (LZC95_08930).
  O-Phospho-L-serine <=> 3-Phosphonooxypyruvate. O-Phospho-L-serine + 2-Oxoglutarate <=> 3-Phosphonooxypyruvate + L-Glutamate (R04173, EC 2.6.1.52). Catalysed by phosphoserine aminotransferase: serC (LZC95_11075).
  L-Homocysteine <=> L-Methionine. 5-Methyltetrahydrofolate + L-Homocysteine <=> Tetrahydrofolate + L-Methionine (R00946, EC 2.1.1.13). Catalysed by 5-methyltetrahydrofolate--homocysteine methyltransferase: metH (LZC95_13145).
  2-(2'-Methylthio)ethylmalic acid <=> 3-(2'-Methylthio)ethylmalic acid (R08620, EC 4.2.1.170). Catalysed by 3-isopropylmalate/(R)-2-methylmalate dehydratase large subunit: leuC.
  2-Phospho-D-glycerate <=> Phosphoenolpyruvate. 2-Phospho-D-glycerate <=> Phosphoenolpyruvate + H2O (R00658, EC 4.2.1.11). Catalysed by enolase 1/2/3: eno (LZC95_23385).
  2-Phospho-D-glycerate <=> 3-Phospho-D-glycerate (R01518, EC 5.4.2.12). Catalysed by 2,3-bisphosphoglycerate-independent phosphoglycerate mutase: gpmI (LZC95_45420).
  Ammonia <=> L-Glutamine. L-Glutamine + H2O <=> L-Glutamate + Ammonia (R00256, EC 3.5.1.2, 6.3.5.5). Catalysed by carbamoyl-phosphate synthase large subunit: carB; carbamoyl-phosphate synthase small subunit: carA; phosphoribosylformylglycinamidine synthase subunit PurQ / glutaminase: purQ (LZC95_40910).
  L-Proline <=> (S)-1-Pyrroline-5-carboxylate. L-Proline + NAD+ <=> (S)-1-Pyrroline-5-carboxylate + NADH + H+ (R01248, EC 1.5.1.2). Catalysed by pyrroline-5-carboxylate reductase: proC (LZC95_45800).
  L-Proline <=> (S)-1-Pyrroline-5-carboxylate. L-Proline + NADP+ <=> (S)-1-Pyrroline-5-carboxylate + NADPH + H+ (R01251, EC 1.5.1.2). Catalysed by pyrroline-5-carboxylate reductase: proC.
  Links 1-Acylglycerol and Glycerol. 1-Acylglycerol + H2O <=> Glycerol + Fatty acid (R01351, EC 3.1.1.23). Catalysed by acylglycerol lipase: LZC95_12230.
  CDP-diacylglycerol <=> Phosphatidylserine. CDP-diacylglycerol + L-Serine <=> CMP + Phosphatidylserine (R01800, EC 2.7.8.8). Catalysed by CDP-diacylglycerol---serine O-phosphatidyltransferase: pssA (LZC95_41035).
  Phosphatidylserine <=> Phosphatidylethanolamine. Phosphatidylserine <=> Phosphatidylethanolamine + CO2 (R02055, EC 4.1.1.65). Catalysed by phosphatidylserine decarboxylase: asd (LZC95_25205).
  Phosphatidylcholine <=> 1,2-Diacyl-sn-glycerol. Phosphatidylcholine + H2O <=> 1,2-Diacyl-sn-glycerol + Choline phosphate (R01312, EC 3.1.4.3). Catalysed by phospholipase C: LZC95_53200.
  Phosphatidylethanolamine <=> 1,2-Diacyl-sn-glycerol. Phosphatidylethanolamine + H2O <=> 1,2-Diacyl-sn-glycerol + Ethanolamine phosphate (R02052, EC 3.1.4.3). Catalysed by phospholipase C: LZC95_53200.
  ADP <=> ATP. ATP + NDP <=> ADP + Nucleoside triphosphate (R00331, EC 2.7.4.6). Catalysed by nucleoside-diphosphate kinase: ndk (LZC95_12325).
  N-Acetyl-L-glutamate 5-semialdehyde <=> N-Acetyl-L-glutamate 5-phosphate. N-Acetyl-L-glutamate 5-semialdehyde + Orthophosphate + NADP+ <=> N-Acetyl-L-glutamate 5-phosphate + NADPH + H+ (R03443, EC 1.2.1.38). Catalysed by N-acetyl-gamma-glutamyl-phosphate reductase: argC (LZC95_45775).
  sn-Glycerol 3-phosphate <=> Glycerone phosphate. sn-Glycerol 3-phosphate + NAD+ <=> Glycerone phosphate + NADH + H+ (R00842, EC 1.1.1.94). Catalysed by glycerol-3-phosphate dehydrogenase (NAD(P)+): LZC95_36935.
  sn-Glycerol 3-phosphate <=> Glycerone phosphate. sn-Glycerol 3-phosphate + NADP+ <=> Glycerone phosphate + NADPH + H+ (R00844, EC 1.1.1.94). Catalysed by glycerol-3-phosphate dehydrogenase (NAD(P)+): LZC95_36935.
  D-Ribulose 5-phosphate <=> D-Xylulose 5-phosphate (R01529, EC 5.1.3.1). Catalysed by ribulose-phosphate 3-epimerase: rpe (LZC95_47260).
  D-Fructose 6-phosphate <=> D-Fructose 1,6-bisphosphate. ATP + D-Fructose 6-phosphate <=> ADP + D-Fructose 1,6-bisphosphate (R00756, EC 2.7.1.11). Catalysed by ATP-dependent phosphofructokinase / diphosphate-dependent phosphofructokinase: LZC95_46245.
  D-Fructose 1,6-bisphosphate <=> Glycerone phosphate + D-Glyceraldehyde 3-phosphate (R01068, EC 4.1.2.13). Catalysed by fructose-bisphosphate aldolase, class I: LZC95_45925.
  D-Glyceraldehyde 3-phosphate <=> Glycerone phosphate (R01015, EC 5.3.1.1). Catalysed by triosephosphate isomerase (TIM): tpiA (LZC95_12880).
  D-Glyceraldehyde 3-phosphate <=> 3-Phospho-D-glyceroyl phosphate. D-Glyceraldehyde 3-phosphate + Orthophosphate + NAD+ <=> 3-Phospho-D-glyceroyl phosphate + NADH + H+ (R01061, EC 1.2.1.12). Catalysed by glyceraldehyde 3-phosphate dehydrogenase (phosphorylating): gap (LZC95_12890).
  D-Glyceraldehyde 3-phosphate + D-Fructose 6-phosphate <=> D-Erythrose 4-phosphate + D-Xylulose 5-phosphate. D-Fructose 6-phosphate + D-Glyceraldehyde 3-phosphate <=> D-Erythrose 4-phosphate + D-Xylulose 5-phosphate (R01067, EC 2.2.1.1). Catalysed by transketolase: tkt (LZC95_18790), LZC95_26335, LZC95_45035.
  D-Glyceraldehyde 3-phosphate + Sedoheptulose 7-phosphate <=> D-Xylulose 5-phosphate + D-Ribose 5-phosphate. Sedoheptulose 7-phosphate + D-Glyceraldehyde 3-phosphate <=> D-Ribose 5-phosphate + D-Xylulose 5-phosphate (R01641, EC 2.2.1.1). Catalysed by transketolase: tkt, LZC95_26335, LZC95_45035.
  D-Ribose 5-phosphate <=> D-Ribulose 5-phosphate (R01056, EC 5.3.1.6). Catalysed by ribose 5-phosphate isomerase A: rpiA (LZC95_41445); ribose 5-phosphate isomerase B: rpiB (LZC95_09605).
  D-Glyceraldehyde 3-phosphate + Sedoheptulose 7-phosphate <=> D-Erythrose 4-phosphate + D-Fructose 6-phosphate. Sedoheptulose 7-phosphate + D-Glyceraldehyde 3-phosphate <=> D-Erythrose 4-phosphate + D-Fructose 6-phosphate (R08575, EC 2.2.1.2). Catalysed by transaldolase: fsa (LZC95_42690).
  D-Fructose 6-phosphate <=> D-Fructose 1,6-bisphosphate. D-Fructose 1,6-bisphosphate + H2O <=> D-Fructose 6-phosphate + Orthophosphate (R00762, EC 3.1.3.11). Catalysed by fructose-1,6-bisphosphatase I: fbp (LZC95_45920).
  D-Fructose 6-phosphate <=> D-Fructose 1,6-bisphosphate. Diphosphate + D-Fructose 6-phosphate <=> Orthophosphate + D-Fructose 1,6-bisphosphate (R00764, EC 2.7.1.90). Catalysed by ATP-dependent phosphofructokinase / diphosphate-dependent phosphofructokinase: LZC95_46245.
  2-Oxoadipate <=> Glutaryl-CoA. 2-Oxoadipate + CoA + NAD+ <=> Glutaryl-CoA + CO2 + NADH + H+ (R01933, EC 1.2.1.-). Catalysed by dihydrolipoyl dehydrogenase: lpdA.
  Indole <=> L-Tryptophan. L-Serine + Indole <=> L-Tryptophan + H2O (R00674, EC 4.2.1.20). Catalysed by tryptophan synthase alpha chain: trpA.
  L-Arginine <=> Agmatine. L-Arginine <=> Agmatine + CO2 (R00566, EC 4.1.1.19). Catalysed by arginine decarboxylase: speA (LZC95_40110).
  Isocitrate <=> Oxalosuccinate. Isocitrate + NADP+ <=> Oxalosuccinate + NADPH + H+ (R01899, EC 1.1.1.42). Catalysed by isocitrate dehydrogenase: icd (LZC95_12290).
  Oxalosuccinate <=> 2-Oxoglutarate. Oxalosuccinate <=> 2-Oxoglutarate + CO2 (R00268, EC 1.1.1.42). Catalysed by isocitrate dehydrogenase: icd.
  (S)-Malate <=> Fumarate. (S)-Malate <=> Fumarate + H2O (R01082, EC 4.2.1.2). Catalysed by fumarate hydratase, class II: fumC (LZC95_41205).
  alpha-D-Glucose 6-phosphate <=> beta-D-Glucose 6-phosphate (R02739, EC 5.3.1.9). Catalysed by glucose-6-phosphate isomerase: pgi (LZC95_43840).
  beta-D-Glucose 6-phosphate <=> D-Glucono-1,5-lactone 6-phosphate. beta-D-Glucose 6-phosphate + NADP+ <=> D-Glucono-1,5-lactone 6-phosphate + NADPH + H+ (R02736, EC 1.1.1.363, 1.1.1.49). Catalysed by glucose-6-phosphate 1-dehydrogenase: zwf (LZC95_18805), zwf (LZC95_20640).
  D-Glucono-1,5-lactone 6-phosphate <=> 6-Phospho-D-gluconate. D-Glucono-1,5-lactone 6-phosphate + H2O <=> 6-Phospho-D-gluconate (R02035, EC 3.1.1.31). Catalysed by 6-phosphogluconolactonase: pgl (LZC95_18795); 6-phosphogluconolactonase: LZC95_01050, LZC95_32985, LZC95_38330.
  6-Phospho-D-gluconate <=> D-Ribulose 5-phosphate. 6-Phospho-D-gluconate + NADP+ <=> D-Ribulose 5-phosphate + CO2 + NADPH + H+ (R01528, EC 1.1.1.44). Catalysed by 6-phosphogluconate dehydrogenase: gnd (LZC95_18810), gndA (LZC95_33265).
  6-Phospho-D-gluconate <=> D-Ribulose 5-phosphate. 6-Phospho-D-gluconate + NAD+ <=> D-Ribulose 5-phosphate + CO2 + NADH + H+ (R10221, EC 1.1.1.343). Catalysed by 6-phosphogluconate dehydrogenase: gnd, gndA.
  beta-D-Glucose 6-phosphate <=> D-Glucono-1,5-lactone 6-phosphate. beta-D-Glucose 6-phosphate + NAD+ <=> D-Glucono-1,5-lactone 6-phosphate + NADH + H+ (R10907, EC 1.1.1.363). Catalysed by glucose-6-phosphate 1-dehydrogenase: zwf.
  alpha-D-Glucose 6-phosphate <=> beta-D-Fructose 6-phosphate (R02740, EC 5.3.1.9). Catalysed by glucose-6-phosphate isomerase: pgi.
  alpha-D-Glucose 6-phosphate <=> D-Fructose 6-phosphate (R13199, EC 5.3.1.9). Catalysed by glucose-6-phosphate isomerase: pgi.
  D-Glucose 6-phosphate <=> D-Glucose. ATP + D-Glucose <=> ADP + D-Glucose 6-phosphate (R00299, EC 2.7.1.2). Catalysed by glucokinase: glk (LZC95_18785).
  D-Glucose 6-phosphate <=> D-Fructose 6-phosphate (R00771, EC 5.3.1.9). Catalysed by glucose-6-phosphate isomerase: pgi.
  Starch <=> D-Glucose 1-phosphate. Starch + Orthophosphate <=> Amylose + D-Glucose 1-phosphate (R02111, EC 2.4.1.1). Catalysed by glycogen phosphorylase: glgP (LZC95_18650), glgP (LZC95_35270); 4-alpha-glucanotransferase: malQ (LZC95_13170), malQ (LZC95_18885).
  Starch <=> Maltose + Dextrin. Starch <=> Dextrin + Maltose (R02112, EC 3.2.1.1). Catalysed by alpha-amylase: LZC95_28210.
  Maltodextrin <=> Maltose. Maltodextrin + H2O <=> Maltose (R11262, EC 3.2.1.1). Catalysed by alpha-amylase: LZC95_28210.
  L-Homoserine <=> O-Succinyl-L-homoserine. Succinyl-CoA + L-Homoserine <=> CoA + O-Succinyl-L-homoserine (R01777, EC 2.3.1.46). Catalysed by homoserine O-acetyltransferase/O-succinyltransferase: LZC95_01675.
  Succinate <=> Succinyl-CoA. ATP + Succinate + CoA <=> ADP + Orthophosphate + Succinyl-CoA (R00405, EC 6.2.1.5). Catalysed by succinyl-CoA synthetase alpha subunit: sucD (LZC95_12305); succinyl-CoA synthetase beta subunit: sucC (LZC95_12300).
  Succinate <=> Fumarate. Quinone + Succinate <=> Hydroquinone + Fumarate (R02164, EC 1.3.5.1). Catalysed by succinate dehydrogenase iron-sulfur subunit: LZC95_09895.
  Penicillin <=> 6-Aminopenicillanate. Penicillin + H2O <=> Carboxylate + 6-Aminopenicillanate (R02170, EC 3.5.1.11). Catalysed by penicillin G amidase: LZC95_18410, LZC95_19045, LZC95_24120, LZC95_33135, LZC95_34475, LZC95_43835.
  Fe-coproporphyrin III <=> Coproporphyrin III. Fe-coproporphyrin III + 2 H+ <=> Coproporphyrin III + Fe2+ (R11329, EC 4.99.1.9). Catalysed by protoporphyrin/coproporphyrin ferrochelatase: hemH.
  Aminofructose 6-phosphate <=> Iminoerythrose 4-phosphate. Aminofructose 6-phosphate + D-Ribose 5-phosphate <=> Iminoerythrose 4-phosphate + Sedoheptulose 7-phosphate (R06590, EC 2.2.1.1). Catalysed by transketolase: tkt, LZC95_26335, LZC95_45035.
  IMP <=> 1-(5'-Phosphoribosyl)-5-formamido-4-imidazolecarboxamide. IMP + H2O <=> 1-(5'-Phosphoribosyl)-5-formamido-4-imidazolecarboxamide (R01127, EC 3.5.4.10). Catalysed by phosphoribosylaminoimidazolecarboxamide formyltransferase / IMP cyclohydrolase: purH (LZC95_15940).
  IMP <=> Xanthosine 5'-phosphate. IMP + NAD+ + H2O <=> Xanthosine 5'-phosphate + NADH + H+ (R01130, EC 1.1.1.205). Catalysed by IMP dehydrogenase: guaB (LZC95_12665).
  Xanthosine 5'-phosphate <=> Xanthine. Xanthosine 5'-phosphate + Diphosphate <=> Xanthine + 5-Phospho-alpha-D-ribose 1-diphosphate (R02142, EC 2.4.2.8). Catalysed by hypoxanthine phosphoribosyltransferase: hpt (LZC95_03370).
  Xanthosine <=> Xanthine. Xanthosine + Orthophosphate <=> Xanthine + alpha-D-Ribose 1-phosphate (R02297, EC 2.4.2.1). Catalysed by purine-nucleoside phosphorylase: LZC95_52925.
  Sulfate <=> Adenylyl sulfate. ATP + Sulfate <=> Diphosphate + Adenylyl sulfate (R00529, EC 2.7.7.4). Catalysed by sulfate adenylyltransferase subunit 1: cysN (LZC95_29920); sulfate adenylyltransferase subunit 2: cysD (LZC95_23760), cysD (LZC95_29915).
  L-Asparagine <=> L-Aspartate. ATP + L-Aspartate + L-Glutamine + H2O <=> AMP + Diphosphate + L-Asparagine + L-Glutamate (R00578, EC 6.3.5.4). Catalysed by asparagine synthase (glutamine-hydrolysing): LZC95_12845, asnB (LZC95_14020), asnB (LZC95_16875), LZC95_27210.
  5-Phosphoribosylamine <=> 5-Phospho-alpha-D-ribose 1-diphosphate. 5-Phosphoribosylamine + Diphosphate + L-Glutamate <=> L-Glutamine + 5-Phospho-alpha-D-ribose 1-diphosphate + H2O (R01072, EC 2.4.2.14). Catalysed by amidophosphoribosyltransferase: purF (LZC95_12385).
  alpha-D-Glucose <=> beta-D-Glucose (R01602, EC 5.1.3.3). Catalysed by aldose 1-epimerase: LZC95_43025.
  beta-D-Glucose <=> beta-D-Glucose 6-phosphate. ATP + beta-D-Glucose <=> ADP + beta-D-Glucose 6-phosphate (R01600, EC 2.7.1.2). Catalysed by glucokinase: glk.
  Apo-[acyl-carrier protein] <=> Acyl-carrier protein. CoA + Apo-[acyl-carrier protein] <=> Adenosine 3',5'-bisphosphate + Acyl-carrier protein (R01625, EC 2.7.8.7). Catalysed by enterobactin synthetase component D / holo-[acyl-carrier protein] synthase: LZC95_05460.
  alpha-D-Glucose <=> alpha-D-Glucose 6-phosphate. ATP + alpha-D-Glucose <=> ADP + alpha-D-Glucose 6-phosphate (R01786, EC 2.7.1.2). Catalysed by glucokinase: glk.
  (S)-3-Hydroxybutanoyl-CoA <=> Acetoacetyl-CoA. (S)-3-Hydroxybutanoyl-CoA + NAD+ <=> Acetoacetyl-CoA + NADH + H+ (R01975, EC 1.1.1.35). Catalysed by 3-hydroxyacyl-CoA dehydrogenase / enoyl-CoA hydratase / 3-hydroxybutyryl-CoA epimerase: fadJ (LZC95_45615).
  Prunasin <=> Mandelonitrile. Prunasin + H2O <=> Mandelonitrile + D-Glucose (R02558, EC 3.2.1.21). Catalysed by beta-glucosidase: LZC95_28570.
  Prunasin <=> Amygdalin. Prunasin + D-Glucose <=> Amygdalin + H2O (R02985, EC 3.2.1.21). Catalysed by beta-glucosidase: LZC95_28570.
  (S)-3-Hydroxybutanoyl-CoA <=> Crotonoyl-CoA. (S)-3-Hydroxybutanoyl-CoA <=> Crotonoyl-CoA + H2O (R03026, EC 4.2.1.17). Catalysed by 3-hydroxyacyl-CoA dehydrogenase / enoyl-CoA hydratase / 3-hydroxybutyryl-CoA epimerase: fadJ.
  5-Phosphoribosylamine <=> 5'-Phosphoribosylglycinamide. ATP + 5-Phosphoribosylamine + Glycine <=> ADP + Orthophosphate + 5'-Phosphoribosylglycinamide (R04144, EC 6.3.4.13). Catalysed by phosphoribosylamine---glycine ligase: purD (LZC95_15360).
  5'-Phosphoribosylglycinamide <=> 5'-Phosphoribosyl-N-formylglycinamide. 10-Formyltetrahydrofolate + 5'-Phosphoribosylglycinamide <=> Tetrahydrofolate + 5'-Phosphoribosyl-N-formylglycinamide (R04325, EC 2.1.2.2). Catalysed by phosphoribosylglycinamide formyltransferase 1: purN (LZC95_13915).
  5'-Phosphoribosyl-N-formylglycinamide <=> 2-(Formamido)-N1-(5'-phosphoribosyl)acetamidine. ATP + 5'-Phosphoribosyl-N-formylglycinamide + L-Glutamine + H2O <=> ADP + Orthophosphate + 2-(Formamido)-N1-(5'-phosphoribosyl)acetamidine + L-Glutamate (R04463, EC 6.3.5.3). Catalysed by phosphoribosylformylglycinamidine synthase subunit PurS: purS (LZC95_46375); phosphoribosylformylglycinamidine synthase subunit PurQ / glutaminase: purQ; phosphoribosylformylglycinamidine synthase subunit PurL: purL (LZC95_40915).
  2-(Formamido)-N1-(5'-phosphoribosyl)acetamidine <=> Aminoimidazole ribotide. ATP + 2-(Formamido)-N1-(5'-phosphoribosyl)acetamidine <=> ADP + Orthophosphate + Aminoimidazole ribotide (R04208, EC 6.3.3.1). Catalysed by phosphoribosylformylglycinamidine cyclo-ligase: purM (LZC95_13910).
  5-Carboxyamino-1-(5-phospho-D-ribosyl)imidazole <=> 1-(5-Phospho-D-ribosyl)-5-amino-4-imidazolecarboxylate (R07405, EC 5.4.99.18). Catalysed by 5-(carboxyamino)imidazole ribonucleotide mutase: purE (LZC95_15835).
  1-(5'-Phosphoribosyl)-5-amino-4-(N-succinocarboxamide)-imidazole <=> 1-(5'-Phosphoribosyl)-5-amino-4-imidazolecarboxamide. 1-(5'-Phosphoribosyl)-5-amino-4-(N-succinocarboxamide)-imidazole <=> Fumarate + 1-(5'-Phosphoribosyl)-5-amino-4-imidazolecarboxamide (R04559, EC 4.3.2.2). Catalysed by adenylosuccinate lyase: purB (LZC95_45625).
  1-(5'-Phosphoribosyl)-5-amino-4-imidazolecarboxamide <=> 1-(5'-Phosphoribosyl)-5-formamido-4-imidazolecarboxamide. 10-Formyltetrahydrofolate + 1-(5'-Phosphoribosyl)-5-amino-4-imidazolecarboxamide <=> Tetrahydrofolate + 1-(5'-Phosphoribosyl)-5-formamido-4-imidazolecarboxamide (R04560, EC 2.1.2.3). Catalysed by phosphoribosylaminoimidazolecarboxamide formyltransferase / IMP cyclohydrolase: purH.
  (2S,3S)-3-Hydroxy-2-methylbutanoyl-CoA <=> 2-Methylacetoacetyl-CoA. (2S,3S)-3-Hydroxy-2-methylbutanoyl-CoA + NAD+ <=> 2-Methylacetoacetyl-CoA + NADH + H+ (R04203, EC 1.1.1.35). Catalysed by 3-hydroxyacyl-CoA dehydrogenase / enoyl-CoA hydratase / 3-hydroxybutyryl-CoA epimerase: fadJ.
  (2S,3S)-3-Hydroxy-2-methylbutanoyl-CoA <=> 2-Methylbut-2-enoyl-CoA. (2S,3S)-3-Hydroxy-2-methylbutanoyl-CoA <=> 2-Methylbut-2-enoyl-CoA + H2O (R04204, EC 4.2.1.17). Catalysed by 3-hydroxyacyl-CoA dehydrogenase / enoyl-CoA hydratase / 3-hydroxybutyryl-CoA epimerase: fadJ.
  2-Octaprenyl-3-methyl-5-hydroxy-6-methoxy-1,4-benzoquinone <=> Ubiquinone-8. 2-Octaprenyl-3-methyl-5-hydroxy-6-methoxy-1,4-benzoquinone + S-Adenosyl-L-methionine <=> Ubiquinone-8 + S-Adenosyl-L-homocysteine (R05614, EC 2.1.1.64). Catalysed by 2-polyprenyl-6-hydroxyphenyl methylase / 3-demethylubiquinone-9 3-methyltransferase: ubiG.
  Tetrangomycin <=> Rabelomycin (R06656). Catalysed by bifunctional oxygenase/reductase: LZC95_37925.
  Diplopterol <=> Squalene. Squalene + H2O <=> Diplopterol (R07323, EC 4.2.1.129). Catalysed by squalene-hopene/tetraprenyl-beta-curcumene cyclase: shc (LZC95_17365).
  OA-6129 A <=> OA-6129 B2. OA-6129 A + 2-Oxoglutarate + Oxygen <=> OA-6129 B2 + Succinate + CO2 (R10735, EC 1.14.20.-). Catalysed by 2-oxoglutarate-dependent dioxygenase: LZC95_24850.
  8-Dehydroxythienamycin <=> Thienamycin. 8-Dehydroxythienamycin + 2-Oxoglutarate + Oxygen <=> Thienamycin + Succinate + CO2 (R13553, EC 1.14.20.-). Catalysed by 2-oxoglutarate-dependent dioxygenase: LZC95_24850.
  Enzyme N6-(dihydrolipoyl)lysine + NAD+ <=> Enzyme N6-(lipoyl)lysine + NADH + H+ (R07618, EC 1.8.1.4). Catalysed by dihydrolipoyl dehydrogenase: lpdA.

Other genes on the map
  ppdK (LZC95_08760): pyruvate, orthophosphate dikinase [K01006; EC 2.7.9.1]
  argC (LZC95_15710): [amino group carrier protein]-6-phospho-L-2-aminoadipate/5-phospho-L-glutamate reductase [K05829; EC 1.2.1.103, 1.2.1.106]

Modules complete in this genome
  Valine/isoleucine biosynthesis, pyruvate => valine / 2-oxobutanoate => isoleucine (M00019)
  Cysteine biosynthesis, serine => cysteine (M00021)
  Tryptophan biosynthesis, chorismate => tryptophan (M00023)
  Histidine biosynthesis, PRPP => histidine (M00026)
  Glyoxylate cycle (M00012)
  Heme biosynthesis, plants and bacteria, glutamate => heme (M00121)
  Leucine biosynthesis, 2-oxoisovalerate => 2-oxoisocaproate (M00432)
